Pathway: Carbon metabolism - Rothia amarae
KEGG pathway rama01200
Organism: Rothia amarae (Prokaryotes > Bacteria > Actinomycetota > Rothia)
Genes are placed on KEGG's reference pathway by orthology. The organism may not use every step.
Only part of this genome's gene assignments is listed here.
Class: Pathway map

Glycolysis (Embden-Meyerhof pathway), glucose => pyruvate (module M00001, complete in this genome):
1. alpha-D-Glucose => alpha-D-Glucose 6-phosphate. Polyphosphate + alpha-D-Glucose <=> Polyphosphate + alpha-D-Glucose 6-phosphate (R02189, EC 2.7.1.63). Catalysed by polyphosphate glucokinase: IDM48_07125.
2. alpha-D-Glucose 6-phosphate <=> D-Fructose 6-phosphate (R13199, EC 5.3.1.9). Catalysed by glucose-6-phosphate isomerase: pgi (IDM48_03730).
3. D-Fructose 6-phosphate => D-Fructose 1,6-bisphosphate. ATP + D-Fructose 6-phosphate <=> ADP + D-Fructose 1,6-bisphosphate (R00756, EC 2.7.1.11). Catalysed by ATP-dependent phosphofructokinase / diphosphate-dependent phosphofructokinase: IDM48_02900.
4. D-Fructose 1,6-bisphosphate <=> Glycerone phosphate + D-Glyceraldehyde 3-phosphate (R01068, EC 4.1.2.13). Catalysed by fructose-bisphosphate aldolase, class II: fbaA (IDM48_01310).
5. Glycerone phosphate <=> D-Glyceraldehyde 3-phosphate. D-Glyceraldehyde 3-phosphate <=> Glycerone phosphate (R01015, EC 5.3.1.1). Catalysed by triosephosphate isomerase (TIM): IDM48_06495.
6. D-Glyceraldehyde 3-phosphate <=> 3-Phospho-D-glyceroyl phosphate. D-Glyceraldehyde 3-phosphate + Orthophosphate + NAD+ <=> 3-Phospho-D-glyceroyl phosphate + NADH + H+ (R01061, EC 1.2.1.12). Catalysed by glyceraldehyde 3-phosphate dehydrogenase (phosphorylating): IDM48_01170, gap (IDM48_06505).
7. 3-Phospho-D-glyceroyl phosphate <=> 3-Phospho-D-glycerate. ATP + 3-Phospho-D-glycerate <=> ADP + 3-Phospho-D-glyceroyl phosphate (R01512, EC 2.7.2.3). Catalysed by phosphoglycerate kinase: IDM48_06500.
8. 3-Phospho-D-glycerate <=> 2-Phospho-D-glycerate. 2-Phospho-D-glycerate <=> 3-Phospho-D-glycerate (R01518, EC 5.4.2.11). Catalysed by 2,3-bisphosphoglycerate-dependent phosphoglycerate mutase: IDM48_09535.
9. 2-Phospho-D-glycerate <=> Phosphoenolpyruvate. 2-Phospho-D-glycerate <=> Phosphoenolpyruvate + H2O (R00658, EC 4.2.1.11). Catalysed by enolase 1/2/3: eno (IDM48_09010).
10. Phosphoenolpyruvate => Pyruvate. ATP + Pyruvate <=> ADP + Phosphoenolpyruvate (R00200, EC 2.7.1.40). Catalysed by pyruvate kinase: pyk (IDM48_06695).

Glycine cleavage system (module M00621, complete in this genome):
1. Glycine + Lipoylprotein <=> [Protein]-S8-aminomethyldihydrolipoyllysine + CO2 (R03425, EC 1.4.4.2). Catalysed by glycine cleavage system P protein (glycine dehydrogenase): gcvP (IDM48_03060).
2. [Protein]-S8-aminomethyldihydrolipoyllysine + Tetrahydrofolate <=> Dihydrolipoylprotein + 5,10-Methylenetetrahydrofolate + Ammonia (R04125, EC 2.1.2.10). Catalysed by glycine cleavage system T protein (aminomethyltransferase): gcvT (IDM48_03065).
3. Dihydrolipoylprotein => Lipoylprotein. Dihydrolipoylprotein + NAD+ <=> Lipoylprotein + NADH + H+ (R03815, EC 1.8.1.4). Catalysed by dihydrolipoyl dehydrogenase: lpdA (IDM48_07040).
4. From the substrate of step 2: Glycine + Tetrahydrofolate => Ammonia + 5,10-Methylenetetrahydrofolate. Glycine + Tetrahydrofolate + NAD+ <=> 5,10-Methylenetetrahydrofolate + Ammonia + CO2 + NADH + H+ (R01221, EC 1.4.1.27). Catalysed by glycine cleavage system P protein (glycine dehydrogenase): gcvP; dihydrolipoyl dehydrogenase: lpdA; glycine cleavage system T protein (aminomethyltransferase): gcvT; glycine cleavage system H protein: gcvH (IDM48_07395).

Serine biosynthesis, glycerate-3P => serine (module M00020, complete in this genome):
1. 3-Phospho-D-glycerate => 3-Phosphonooxypyruvate. 3-Phospho-D-glycerate + NAD+ <=> 3-Phosphonooxypyruvate + NADH + H+ (R01513, EC 1.1.1.95). Catalysed by D-3-phosphoglycerate dehydrogenase / 2-oxoglutarate reductase: IDM48_04995.
2. 3-Phosphonooxypyruvate => O-Phospho-L-serine. O-Phospho-L-serine + 2-Oxoglutarate <=> 3-Phosphonooxypyruvate + L-Glutamate (R04173, EC 2.6.1.52). Catalysed by phosphoserine aminotransferase: IDM48_02125.
3. O-Phospho-L-serine => L-Serine. O-Phospho-L-serine + H2O <=> L-Serine + Orthophosphate (R00582, EC 3.1.3.3). Catalysed by phosphoserine phosphatase: serB (IDM48_06360).

Cysteine biosynthesis, serine => cysteine (module M00021, complete in this genome):
1. L-Serine => O-Acetyl-L-serine. L-Serine + Acetyl-CoA <=> O-Acetyl-L-serine + CoA (R00586, EC 2.3.1.30). Catalysed by serine O-acetyltransferase: cysE (IDM48_05380).
2. O-Acetyl-L-serine + Hydrogen sulfide => L-Cysteine. O-Acetyl-L-serine + Hydrogen sulfide <=> L-Cysteine + Acetate (R00897, EC 2.5.1.47). Catalysed by cysteine synthase: cysK (IDM48_05385).

Citrate cycle, first carbon oxidation, oxaloacetate => 2-oxoglutarate (module M00010, complete in this genome):
1. Oxaloacetate + Acetyl-CoA <=> Citrate. Reaction R00351.
2. Citrate => Isocitrate. Citrate <=> cis-Aconitate + H2O (R01325, EC 4.2.1.3). Catalysed by aconitate hydratase A / 2-methylisocitrate dehydratase: acnA (IDM48_06900). Then: Isocitrate <=> cis-Aconitate + H2O (R01900, EC 4.2.1.3). Catalysed by aconitate hydratase A / 2-methylisocitrate dehydratase: acnA. Alternatively: Citrate <=> Isocitrate (R01324, EC 4.2.1.3). Catalysed by aconitate hydratase A / 2-methylisocitrate dehydratase: acnA.
3. Isocitrate => 2-Oxoglutarate. Isocitrate + NADP+ <=> Oxalosuccinate + NADPH + H+ (R01899, EC 1.1.1.42). Catalysed by isocitrate dehydrogenase: IDM48_03690. Then: Oxalosuccinate <=> 2-Oxoglutarate + CO2 (R00268, EC 1.1.1.42). Catalysed by isocitrate dehydrogenase: IDM48_03690. Alternatively: Isocitrate + NADP+ <=> 2-Oxoglutarate + CO2 + NADPH + H+ (R00267, EC 1.1.1.42). Catalysed by isocitrate dehydrogenase: IDM48_03690.

Phosphate acetyltransferase-acetate kinase pathway, acetyl-CoA => acetate (module M00579, complete in this genome):
1. Acetyl-CoA <=> Acetyl phosphate. Acetyl-CoA + Orthophosphate <=> CoA + Acetyl phosphate (R00230, EC 2.3.1.8). Catalysed by phosphate acetyltransferase: pta (IDM48_00955).
2. Acetyl phosphate <=> Acetate. ATP + Acetate <=> ADP + Acetyl phosphate (R00315, EC 2.7.2.1). Catalysed by acetate kinase: IDM48_00950.

Reductive pentose phosphate cycle (Calvin cycle) (module M00165, partly present):
1. CO2 + D-Ribulose 1,5-bisphosphate => 3-Phospho-D-glycerate. Reaction R00024.
2. 3-Phospho-D-glycerate <=> 3-Phospho-D-glyceroyl phosphate. Reaction R01512 (IDM48_06500), as in step 7 of module M00001.
3. 3-Phospho-D-glyceroyl phosphate <=> D-Glyceraldehyde 3-phosphate. Reaction R01061 (IDM48_01170, gap), as in step 6 of module M00001.
4. D-Glyceraldehyde 3-phosphate <=> Glycerone phosphate. Reaction R01015 (IDM48_06495), as in step 5 of module M00001.
5. D-Glyceraldehyde 3-phosphate + Glycerone phosphate <=> D-Fructose 1,6-bisphosphate. Reaction R01068 (fbaA), as in step 4 of module M00001.
6. D-Fructose 1,6-bisphosphate => D-Fructose 6-phosphate. D-Fructose 1,6-bisphosphate + H2O <=> D-Fructose 6-phosphate + Orthophosphate (R00762, EC 3.1.3.11). Catalysed by fructose-1,6-bisphosphatase II: glpX (IDM48_08885).
7. D-Fructose 6-phosphate + D-Glyceraldehyde 3-phosphate <=> D-Erythrose 4-phosphate + D-Xylulose 5-phosphate. Reaction R01067.
8. D-Erythrose 4-phosphate + Glycerone phosphate => Sedoheptulose 1,7-bisphosphate. Sedoheptulose 1,7-bisphosphate <=> Glycerone phosphate + D-Erythrose 4-phosphate (R01829, EC 4.1.2.13). Catalysed by fructose-bisphosphate aldolase, class II: fbaA.
9. From the product of step 7: D-Erythrose 4-phosphate + D-Fructose 6-phosphate <=> Sedoheptulose 7-phosphate + D-Glyceraldehyde 3-phosphate. Sedoheptulose 7-phosphate + D-Glyceraldehyde 3-phosphate <=> D-Erythrose 4-phosphate + D-Fructose 6-phosphate (R08575, EC 2.2.1.2). Catalysed by transaldolase: tal (IDM48_06470).
10. From the product of step 8: Sedoheptulose 1,7-bisphosphate => Sedoheptulose 7-phosphate. Reaction R01845.
11. Sedoheptulose 7-phosphate + D-Glyceraldehyde 3-phosphate <=> D-Ribose 5-phosphate + D-Xylulose 5-phosphate. Reaction R01641.
12. D-Ribose 5-phosphate <=> D-Ribulose 5-phosphate. Reaction R01056.
13. From the product of step 11: D-Xylulose 5-phosphate <=> D-Ribulose 5-phosphate. D-Ribulose 5-phosphate <=> D-Xylulose 5-phosphate (R01529, EC 5.1.3.1). Catalysed by ribulose-phosphate 3-epimerase: rpe (IDM48_06810).
14. D-Ribulose 5-phosphate => D-Ribulose 1,5-bisphosphate. Reaction R01523.

Pentose phosphate pathway (Pentose phosphate cycle) (module M00004, partly present):
1. beta-D-Glucose 6-phosphate => D-Glucono-1,5-lactone 6-phosphate. Reaction R02736 or R10907.
2. D-Glucono-1,5-lactone 6-phosphate => 6-Phospho-D-gluconate. D-Glucono-1,5-lactone 6-phosphate + H2O <=> 6-Phospho-D-gluconate (R02035, EC 3.1.1.31). Catalysed by 6-phosphogluconolactonase: pgl (IDM48_06485).
3. 6-Phospho-D-gluconate => D-Ribulose 5-phosphate. 6-Phospho-D-gluconate + NADP+ <=> D-Ribulose 5-phosphate + CO2 + NADPH + H+ (R01528, EC 1.1.1.44). Catalysed by 6-phosphogluconate dehydrogenase: gndA (IDM48_05375). Alternatively: 6-Phospho-D-gluconate + NAD+ <=> D-Ribulose 5-phosphate + CO2 + NADH + H+ (R10221, EC 1.1.1.343). Catalysed by 6-phosphogluconate dehydrogenase: gndA.
4. D-Ribulose 5-phosphate <=> D-Xylulose 5-phosphate. Reaction R01529 (rpe), as in step 13 of module M00165.
5. From the product of step 3: D-Ribulose 5-phosphate <=> D-Ribose 5-phosphate. Reaction R01056.
6. D-Ribose 5-phosphate + D-Xylulose 5-phosphate <=> Sedoheptulose 7-phosphate + D-Glyceraldehyde 3-phosphate. Reaction R01641.
7. Sedoheptulose 7-phosphate + D-Glyceraldehyde 3-phosphate <=> D-Erythrose 4-phosphate + D-Fructose 6-phosphate. Reaction R08575 (tal), as in step 9 of module M00165.
8. D-Erythrose 4-phosphate + D-Xylulose 5-phosphate <=> D-Fructose 6-phosphate + D-Glyceraldehyde 3-phosphate. Reaction R01067.
9. D-Fructose 6-phosphate <=> alpha-D-Glucose 6-phosphate. Reaction R13199 (pgi), as in step 2 of module M00001.
10. alpha-D-Glucose 6-phosphate <=> beta-D-Glucose 6-phosphate (R02739, EC 5.3.1.9). Catalysed by glucose-6-phosphate isomerase: pgi.

Further reactions:
- Succinate <=> Succinyl-CoA. ATP + Succinate + CoA <=> ADP + Orthophosphate + Succinyl-CoA (R00405, EC 6.2.1.5). Catalysed by succinyl-CoA synthetase alpha subunit: sucD (IDM48_02195); succinyl-CoA synthetase beta subunit: sucC (IDM48_02190).
- Glycine => L-Serine. 5,10-Methylenetetrahydrofolate + Glycine + H2O <=> Tetrahydrofolate + L-Serine (R00945, EC 2.1.2.1). Catalysed by glycine hydroxymethyltransferase: IDM48_09120.
- Acetate => Acetyl-CoA. ATP + Acetate + CoA <=> AMP + Diphosphate + Acetyl-CoA (R00235, EC 6.2.1.1). Catalysed by acetyl-CoA synthetase: acs (IDM48_02475).
- (Z)-But-2-ene-1,2,3-tricarboxylate <=> (2S,3R)-3-Hydroxybutane-1,2,3-tricarboxylate. (2S,3R)-3-Hydroxybutane-1,2,3-tricarboxylate <=> (Z)-But-2-ene-1,2,3-tricarboxylate + H2O (R04425, EC 4.2.1.99). Catalysed by aconitate hydratase A / 2-methylisocitrate dehydratase: acnA.
- Pyruvate => Acetyl-CoA. Pyruvate + CoA + NAD+ <=> Acetyl-CoA + CO2 + NADH + H+ (R00209, EC 1.2.1.104). Catalysed by pyruvate dehydrogenase E1 component: aceE (IDM48_05355); dihydrolipoyl dehydrogenase: lpdA; pyruvate dehydrogenase E2 component (dihydrolipoyllysine-residue acetyltransferase): sucB (IDM48_07045).
- (S)-3-Hydroxybutanoyl-CoA <=> Acetoacetyl-CoA. (S)-3-Hydroxybutanoyl-CoA + NADP+ <=> Acetoacetyl-CoA + NADPH + H+ (R01976, EC 1.1.1.157). Catalysed by 3-hydroxybutyryl-CoA dehydrogenase: IDM48_10205.
- 2-Oxoglutarate => Succinyl-CoA. 2-Oxoglutarate + CoA + NAD+ <=> Succinyl-CoA + CO2 + NADH + H+ (R08549, EC 1.2.1.105). Catalysed by dihydrolipoyl dehydrogenase: lpdA.
- alpha-D-Glucose 6-phosphate <=> beta-D-Fructose 6-phosphate (R02740, EC 5.3.1.9). Catalysed by glucose-6-phosphate isomerase: pgi.
- L-Serine => Ammonia + Pyruvate. L-Serine <=> Pyruvate + Ammonia (R00220, EC 4.3.1.17, 4.3.1.19). Catalysed by L-serine dehydratase: IDM48_00810, IDM48_03070; threonine dehydratase: IDM48_08955.
- Formamide => Formate + Ammonia. Formamide + H2O <=> Formate + Ammonia (R00524, EC 3.5.1.49). Catalysed by formamidase: IDM48_00710.

Modules complete in this genome:
- Serine biosynthesis, glycerate-3P => serine (M00020)
- Cysteine biosynthesis, serine => cysteine (M00021)
- Citrate cycle, first carbon oxidation, oxaloacetate => 2-oxoglutarate (M00010)
- Citrate cycle, second carbon oxidation, 2-oxoglutarate => oxaloacetate (M00011)
- Glycolysis, core module involving three-carbon compounds (M00002)
- Glycolysis (Embden-Meyerhof pathway), glucose => pyruvate (M00001)
- Pentose phosphate pathway, non-oxidative phase, fructose-6P => ribose-5P (M00007)
- Glycine cleavage system (M00621)
- Phosphate acetyltransferase-acetate kinase pathway, acetyl-CoA => acetate (M00579)
- Pyruvate oxidation, pyruvate => acetyl-CoA (M00307)
